One subsystem of m9-EX_rib__D_e:8.33-EX_cytd_e:15.0Context_Model (extrevaro/e-merlin), a genome-scale metabolic model of Escherichia coli str. K-12 substr. MG1655: 5 reactions and 3 genes.
The model file names no subsystems; reactions are grouped by the subsystem or pathway that their identifiers have in BiGG, VMH, KEGG or MetaCyc, so a group may be only a fragment of its pathway.

1. Formate-tetrahydrofolate ligase, EC 6.3.4.3
   ATP C10H12N5O13P3 + Formate + 5,6,7,8-Tetrahydrofolate -> 10-Formyltetrahydrofolate + ADP C10H12N5O10P2 + Phosphate  (cytosol)

2. Methenyltetrahydrofolate cyclohydrolase, EC 1.5.1.15, 3.5.4.9
   H2O + 5,10-Methenyltetrahydrofolate <-> 10-Formyltetrahydrofolate + H+  (cytosol)
   Genes: folD [b0529]

3. Glycolaldehyde dehydrogenase, EC 1.2.1.21
   Glycolaldehyde + H2O + NAD+ -> Glycolate C2H3O3 + 2 H+ + NADH  (cytosol)
   Genes: aldA [b1415]

4. Methylenetetrahydrofolate dehydrogenase (NADP), EC 1.5.1.5
   5,10-Methylenetetrahydrofolate + NADP+ <-> 5,10-Methenyltetrahydrofolate + NADPH  (cytosol)
   Genes: folD [b0529]

5. 5,10-methylenetetrahydrofolate reductase (NADH), EC 1.5.1.20
   2 H+ + 5,10-Methylenetetrahydrofolate + NADH -> 5-Methyltetrahydrofolate + NAD+  (cytosol)
   Genes: metF [b3941]

Subsystem: Folate Metabolism